GCA_030284685.1 (dienerlab/2026_strain_course): mycolate biosynthesis
Organism: an organism or community that the file does not name
53 reactions and 7 genes.

reaction | equation | compartment | EC | gene rule | PMID
rxn05324_c0: Dodecanoyl-[acyl-carrier protein]:malonyl-CoA C-acyltransferase(decarboxylating, oxoacyl- and enoyl-reducing) | H+ + NADH + (2E)-Dodecenoyl-[acp] -> NAD + Dodecanoyl-ACP | cytosol | 1.3.1.9 | JASUZV010000005_1_31 or JASUZV010000016_1_13 | -
rxn05345_c0: dodecanoyl-[acyl-carrier-protein]:malonyl-[acyl-carrier-protein] C-acyltransferase (decarboxylating) | H+ + Dodecanoyl-ACP + Malonyl-acyl-carrierprotein- -> CO2 + 3-oxotetradecanoyl-acp + ACP | cytosol | 2.3.1.180 | JASUZV010000005_1_31 or JASUZV010000016_1_11 or JASUZV010000016_1_15 or JASUZV010000016_1_16 | -
rxn05342_c0: (3R)-3-Hydroxytetradecanoyl-[acyl-carrier-protein]:NADP+ oxidoreductase | NADP + HMA <-> H+ + NADPH + 3-oxotetradecanoyl-acp | cytosol | 2.3.1.85, 2.3.1.86 | JASUZV010000005_1_31 or JASUZV010000016_1_15 | -
rxn05349_c0: acetyl-CoA:[acyl-carrier-protein] S-acetyltransferase | Acetyl-CoA + ACP <-> CoA + Acetyl-ACP | cytosol | 2.3.1.180 | JASUZV010000005_1_31 or JASUZV010000016_1_11 or JASUZV010000016_1_15 | -
rxn05347_c0: Acyl-[acyl-carrier-protein]:malonyl-[acyl-carrier-protein] C-acyltransferase (decarboxylating) | H+ + Malonyl-acyl-carrierprotein- + Acetyl-ACP -> CO2 + Acetoacetyl-ACP + ACP | cytosol | 2.3.1.180 | JASUZV010000005_1_31 or JASUZV010000016_1_11 or JASUZV010000016_1_15 or JASUZV010000016_1_16 | -
rxn05339_c0: (3R)-3-Hydroxybutanoyl-[acyl-carrier protein]:NADP+ oxidoreductase | NADP + (R)-3-Hydroxybutanoyl-[acyl-carrier protein] <-> H+ + NADPH + Acetoacetyl-ACP | cytosol | 2.3.1.85, 2.3.1.86 | JASUZV010000005_1_31 or JASUZV010000016_1_15 | -
rxn05465_c0: Malonyl-CoA:[acyl-carrier-protein] S-malonyltransferase | Malonyl-CoA + ACP -> CoA + Malonyl-acyl-carrierprotein- | cytosol | 2.3.1.39 | JASUZV010000005_1_31 or JASUZV010000016_1_14 or JASUZV010000016_1_15 | -
rxn05343_c0: Octanoyl-[acyl-carrier protein]:malonyl-[acyl-carrier-protein] C-acyltransferase (decarboxylating) | H+ + Octanoyl-ACP + Malonyl-acyl-carrierprotein- -> CO2 + 3-oxodecanoyl-acp + ACP | cytosol | 2.3.1.180 | JASUZV010000005_1_31 or JASUZV010000016_1_11 or JASUZV010000016_1_15 or JASUZV010000016_1_16 | -
rxn05338_c0: (3R)-3-Hydroxydecanoyl-[acyl-carrier-protein]:NADP+ oxidoreductase | H+ + NADPH + 3-oxodecanoyl-acp -> NADP + (R)-3-Hydroxydecanoyl-[acyl-carrier protein] | cytosol | 2.3.1.85, 2.3.1.86 | JASUZV010000005_1_31 or JASUZV010000016_1_15 | -
rxn05333_c0: (3R)-3-Hydroxybutanoyl-[acyl-carrier-protein] hydro-lyase | (R)-3-Hydroxydecanoyl-[acyl-carrier protein] <-> H2O + (2E)-Decenoyl-[acp] | cytosol | 4.2.1.59 | JASUZV010000005_1_31 or JASUZV010000016_1_15 or JASUZV010000016_1_18 | -
rxn05327_c0: Decanoyl-[acyl-carrier protein]:malonyl-CoA C-acyltransferase(decarboxylating, oxoacyl- and enoyl-reducing) | H+ + NADH + (2E)-Decenoyl-[acp] -> NAD + Decanoyl-ACP | cytosol | 1.3.1.9 | JASUZV010000005_1_31 or JASUZV010000016_1_13 | -
rxn05348_c0: Decanoyl-[acyl-carrier protein]:malonyl-[acyl-carrier-protein] C-acyltransferase (decarboxylating) | H+ + Decanoyl-ACP + Malonyl-acyl-carrierprotein- -> CO2 + 3-oxododecanoyl-acp + ACP | cytosol | 2.3.1.180 | JASUZV010000005_1_31 or JASUZV010000016_1_11 or JASUZV010000016_1_15 or JASUZV010000016_1_16 | -
rxn05340_c0: (3R)-3-Hydroxydodecanoyl-[acyl-carrier-protein]:NADP+ oxidoreductase | NADP + D-3-Hydroxydodecanoyl-[acp] <-> H+ + NADPH + 3-oxododecanoyl-acp | cytosol | 2.3.1.85, 2.3.1.86 | JASUZV010000005_1_31 or JASUZV010000016_1_15 | -
rxn05344_c0: Tetradecanoyl-[acyl-carrier protein]:malonyl-[acyl-carrier-protein] C-acyltransferase (decarboxylating) | H+ + Myristoyl-ACP + Malonyl-acyl-carrierprotein- -> CO2 + 3-oxohexadecanoyl-acp + ACP | cytosol | 2.3.1.180 | JASUZV010000005_1_31 or JASUZV010000016_1_11 or JASUZV010000016_1_15 or JASUZV010000016_1_16 | -
rxn05336_c0: (3R)-3-Hydroxypalmitoyl-[acyl-carrier-protein]:NADP+ oxidoreductase | NADP + R-3-hydroxypalmitoyl-acyl-carrierprotein- <-> H+ + NADPH + 3-oxohexadecanoyl-acp | cytosol | 2.3.1.85, 2.3.1.86 | JASUZV010000005_1_31 or JASUZV010000016_1_15 | -
rxn05346_c0: butyryl-[acyl-carrier protein]:malonyl-[acyl-carrier-protein] C-acyltransferase (decarboxylating) | H+ + Butyryl-ACP + Malonyl-acyl-carrierprotein- -> CO2 + 3-Oxohexanoyl-[acp] + ACP | cytosol | 2.3.1.180 | JASUZV010000005_1_31 or JASUZV010000016_1_11 or JASUZV010000016_1_15 or JASUZV010000016_1_16 | -
rxn05337_c0: (3R)-3-Hydroxyhexanoyl-[acyl-carrier-protein]:NADP+ oxidoreductase | NADP + D-3-Hydroxyhexanoyl-[acp] <-> H+ + NADPH + 3-Oxohexanoyl-[acp] | cytosol | 2.3.1.85, 2.3.1.86 | JASUZV010000005_1_31 or JASUZV010000016_1_15 | -
rxn05350_c0: hexanoyl-[acyl-carrier protein]:malonyl-[acyl-carrier-protein] C-acyltransferase (decarboxylating) | H+ + Hexanoyl-ACP + Malonyl-acyl-carrierprotein- -> CO2 + 3-oxooctanoyl-acp + ACP | cytosol | 2.3.1.180 | JASUZV010000005_1_31 or JASUZV010000016_1_11 or JASUZV010000016_1_15 or JASUZV010000016_1_16 | -
rxn05341_c0: (3R)-3-Hydroxyoctanoyl-[acyl-carrier-protein]:NADP+ oxidoreductase | NADP + (R)-3-Hydroxyoctanoyl-[acyl-carrier protein] <-> H+ + NADPH + 3-oxooctanoyl-acp | cytosol | 2.3.1.85, 2.3.1.86 | JASUZV010000005_1_31 or JASUZV010000016_1_15 | -
rxn07997_c0: 3-oxoacyl-[acyl-carrier-protein] synthase (n-C12:1) | H+ + Malonyl-acyl-carrierprotein- + cis-dec-3-enoyl-[acyl-carrier protein] -> CO2 + ACP + 3-oxo-cis-dodec-5-enoyl-[acyl-carrier protein] | cytosol | 2.3.1.179, 2.3.1.41 | JASUZV010000016_1_16 | -
rxn07998_c0: 3-oxoacyl-[acyl-carrier-protein] synthase (n-C14:1) | H+ + Malonyl-acyl-carrierprotein- + cis-dodec-5-enoyl-[acyl-carrier protein] -> CO2 + ACP + 3-oxo-cis-myristol-7-eoyl-[acyl-carrier protein] | cytosol | 2.3.1.179, 2.3.1.41 | JASUZV010000016_1_16 | -
rxn08000_c0: 3-oxoacyl-[acyl-carrier-protein] synthase (n-C16:1) | H+ + Malonyl-acyl-carrierprotein- + Tetradecenoyl-ACP -> CO2 + ACP + 3-oxo-cis-palm-9-eoyl-[acyl-carrier protein] | cytosol | 2.3.1.179, 2.3.1.41 | JASUZV010000016_1_16 | -
rxn08001_c0: 3-oxoacyl-[acyl-carrier-protein] synthase (n-C18:0) | H+ + Malonyl-acyl-carrierprotein- + Palmitoyl-ACP -> CO2 + ACP + 3-Oxooctadecanoyl-[acyl-carrier protein] | cytosol | 2.3.1.179, 2.3.1.41 | JASUZV010000016_1_16 | -
rxn08002_c0: 3-oxoacyl-[acyl-carrier-protein] synthase (n-C18:1) | H+ + Malonyl-acyl-carrierprotein- + Hexadecenoyl-ACP -> CO2 + ACP + 3-oxo-cis-vacc-11-enoyl-[acyl-carrier protein] | cytosol | 2.3.1.179, 2.3.1.41 | JASUZV010000016_1_16 | -
rxn13667_c0: b-ketoacyl synthetase (Iso-C14:0) | 12 H+ + 8 NADPH + 4 Malonyl-acyl-carrierprotein- + Iso-C6:0 ACP -> 4 H2O + 4 CO2 + 8 NADP + 4 ACP + Iso-C14:0 ACP | cytosol | 2.3.1.179, 2.3.1.41 | JASUZV010000016_1_16 | -
rxn13668_c0: b-ketoacyl synthetase (Iso-C15:0) | 12 H+ + 8 NADPH + 4 Malonyl-acyl-carrierprotein- + Iso-C7:0 ACP -> 4 H2O + 4 CO2 + 8 NADP + 4 ACP + iso-C15:0 ACP | cytosol | 2.3.1.179, 2.3.1.41 | JASUZV010000016_1_16 | -
rxn13669_c0: b-ketoacyl synthetase (C15:0) | 15 H+ + 10 NADPH + 5 Malonyl-acyl-carrierprotein- + Fatty Acid (n-C5:0 ACP) -> 5 H2O + 5 CO2 + 10 NADP + 5 ACP + pentadecanoyl-ACP (n-C15:0ACP) | cytosol | 2.3.1.179, 2.3.1.41 | JASUZV010000016_1_16 | -
rxn13671_c0: b-ketoacyl synthetase (Iso-C16:0) | 15 H+ + 10 NADPH + 5 Malonyl-acyl-carrierprotein- + Iso-C6:0 ACP -> 5 H2O + 5 CO2 + 10 NADP + 5 ACP + Iso-C16:0 ACP | cytosol | 2.3.1.179, 2.3.1.41 | JASUZV010000016_1_16 | -
rxn13673_c0: b-ketoacyl synthetase (C17:0) | 18 H+ + 12 NADPH + 6 Malonyl-acyl-carrierprotein- + Fatty Acid (n-C5:0 ACP) -> 6 H2O + 6 CO2 + 12 NADP + 6 ACP + heptadecanoyl-ACP (n-C17:0ACP) | cytosol | 2.3.1.179, 2.3.1.41 | JASUZV010000016_1_16 | -
rxn05329_c0: (3R)-3-Hydroxybutanoyl-[acyl-carrier-protein] hydro-lyase | (R)-3-Hydroxybutanoyl-[acyl-carrier protein] -> H2O + But-2-enoyl-[acyl-carrier protein] | cytosol | 4.2.1.59 | JASUZV010000016_1_18 | -
rxn05322_c0: Butyryl-[acyl-carrier protein]:malonyl-CoA C-acyltransferase(decarboxylating, oxoacyl- and enoyl-reducing) | H+ + NADH + But-2-enoyl-[acyl-carrier protein] -> NAD + Butyryl-ACP | cytosol | 1.3.1.9 | JASUZV010000005_1_31 or JASUZV010000016_1_13 | -
rxn07981_c0: 3-hydroxyacyl-[acyl-carrier-protein] dehydratase (n-C4:0) | (R)-3-Hydroxyacyl-[acyl-carrier protein] <-> H2O + But-2-enoyl-[acyl-carrier protein] | cytosol | 4.2.1.59 | JASUZV010000016_1_18 | -
rxn05330_c0: (3R)-3-Hydroxybutanoyl-[acyl-carrier-protein] hydro-lyase | D-3-Hydroxyhexanoyl-[acp] <-> H2O + (2E)-Hexenoyl-[acp] | cytosol | 4.2.1.59 | JASUZV010000005_1_31 or JASUZV010000016_1_15 or JASUZV010000016_1_18 | -
rxn05326_c0: Hexanoyl-[acyl-carrier protein]:malonyl-CoA C-acyltransferase(decarboxylating, oxoacyl- and enoyl-reducing) | H+ + NADH + (2E)-Hexenoyl-[acp] -> NAD + Hexanoyl-ACP | cytosol | 1.3.1.9 | JASUZV010000005_1_31 or JASUZV010000016_1_13 | -
rxn05332_c0: (3R)-3-Hydroxypalmitoyl-[acyl-carrier-protein] hydro-lyase | R-3-hydroxypalmitoyl-acyl-carrierprotein- <-> H2O + (2E)-Hexadecenoyl-[acp] | cytosol | 4.2.1.59 | JASUZV010000005_1_31 or JASUZV010000016_1_15 or JASUZV010000016_1_18 | -
rxn05328_c0: Hexadecanoyl-[acyl-carrier protein]:malonyl-CoA C-acyltransferase(decarboxylating, oxoacyl- and enoyl-reducing) | H+ + NADH + (2E)-Hexadecenoyl-[acp] -> NAD + hexadecanoyl-acp | cytosol | 1.3.1.9 | JASUZV010000005_1_31 or JASUZV010000016_1_13 | -
rxn08392_c0: trans hexadecenoyl-[acp] reductase | H+ + NADH + (2E)-Hexadecenoyl-[acp] -> NAD + Palmitoyl-ACP | cytosol | 1.3.1.9 | JASUZV010000016_1_13 | -
rxn05334_c0: (3R)-3-Hydroxybutanoyl-[acyl-carrier-protein] hydro-lyase | (R)-3-Hydroxyoctanoyl-[acyl-carrier protein] -> H2O + (2E)-Octenoyl-[acp] | cytosol | 4.2.1.59 | JASUZV010000005_1_31 or JASUZV010000016_1_15 or JASUZV010000016_1_18 | -
rxn05325_c0: Octanoyl-[acyl-carrier protein]:malonyl-CoA C-acyltransferase(decarboxylating, oxoacyl- and enoyl-reducing) | H+ + NADH + (2E)-Octenoyl-[acp] -> NAD + Octanoyl-ACP | cytosol | 1.3.1.9 | JASUZV010000005_1_31 or JASUZV010000016_1_13 | -
rxn05335_c0: (3R)-3-Hydroxypalmitoyl-[acyl-carrier-protein] hydro-lyase | HMA <-> H2O + (2E)-Tetradecenoyl-[acp] | cytosol | 4.2.1.59 | JASUZV010000005_1_31 or JASUZV010000016_1_15 or JASUZV010000016_1_18 | -
rxn05323_c0: Tetradecanoyl-[acyl-carrier protein]:malonyl-CoA C-acyltransferase(decarboxylating, oxoacyl- and enoyl-reducing) | H+ + NADH + (2E)-Tetradecenoyl-[acp] -> NAD + Myristoyl-ACP | cytosol | 1.3.1.9 | JASUZV010000005_1_31 or JASUZV010000016_1_13 | -
rxn05994_c0: acyl-[acyl-carrier-protein]:NAD+ oxidoreductase | H+ + NADH + trans-2,3-Dehydroacyl-[acyl-carrier protein] -> NAD + Acyl-[acyl-carrier protein] | cytosol | 1.3.1.9 | JASUZV010000016_1_13 | -
rxn06698_c0: (3R)-3-Hydroxypalmitoyl-[acyl-carrier protein] hydro-lyase | R-3-hydroxypalmitoyl-acyl-carrierprotein- <-> H2O + 2-Hexadecenoyl-[acyl-carrier protein] | cytosol | 4.2.1.59 | JASUZV010000016_1_18 | -
rxn07579_c0: rxn07579 | H+ + NADH + (2E)-Octadecenoyl-[acp] -> NAD + Stearoyl-[acyl-carrier protein] | cytosol | 1.3.1.9 | JASUZV010000016_1_13 | -
rxn07976_c0: 3-hydroxyacyl-[acyl-carrier-protein] dehydratase (n-C12:1) | (R)-3-hydroxy-cis-dodec-5-enoyl-[acyl-carrier protein] -> H2O + trans-3-cis-5-dodecenoyl-[acyl-carrier protein] | cytosol | 4.2.1.59 | JASUZV010000016_1_18 | -
rxn08386_c0: enoyl-[acyl-carrier-protein] reductase (NADH) (n-C12:1) | H+ + NADH + trans-3-cis-5-dodecenoyl-[acyl-carrier protein] <-> NAD + cis-dodec-5-enoyl-[acyl-carrier protein] | cytosol | 1.3.1.9 | JASUZV010000016_1_13 | -
rxn07977_c0: 3-hydroxyacyl-[acyl-carrier-protein] dehydratase (n-C14:1) | (R)-3-hydroxy-cis-myristol-7-eoyl-[acyl-carrier protein] -> H2O + trans-3-cis-7-myristoleoyl-[acyl-carrier protein] | cytosol | 4.2.1.59 | JASUZV010000016_1_18 | -
rxn08390_c0: enoyl-[acyl-carrier-protein] reductase (NADH) (n-C14:1) | H+ + NADH + trans-3-cis-7-myristoleoyl-[acyl-carrier protein] <-> NAD + Tetradecenoyl-ACP | cytosol | 1.3.1.9 | JASUZV010000016_1_13 | -
rxn07978_c0: 3-hydroxyacyl-[acyl-carrier-protein] dehydratase (n-C16:1) | (R)-3-hydroxy-cis-palm-9-eoyl-[acyl-carrier protein] -> H2O + trans-3-cis-9-palmitoleoyl-[acyl-carrier protein] | cytosol | 4.2.1.59 | JASUZV010000016_1_18 | -
rxn08394_c0: enoyl-[acyl-carrier-protein] reductase (NADH) (n-C16:1) | H+ + NADH + trans-3-cis-9-palmitoleoyl-[acyl-carrier protein] <-> NAD + Hexadecenoyl-ACP | cytosol | 1.3.1.9 | JASUZV010000016_1_13 | -
rxn07979_c0: 3-hydroxyacyl-[acyl-carrier-protein] dehydratase (n-C18:0) | R-3-Hydroxyoctadecanoyl-acyl-carrierprotein- -> H2O + trans-octadec-2-enoyl-[acyl-carrier protein] | cytosol | 4.2.1.59 | JASUZV010000016_1_18 | -
rxn07980_c0: 3-hydroxyacyl-[acyl-carrier-protein] dehydratase (n-C18:1) | (R)-3-hydroxy-cis-vacc-11-enoyl-[acyl-carrier protein] -> H2O + trans-3-cis-11-vacceoyl-[acyl-carrier protein] | cytosol | 4.2.1.59 | JASUZV010000016_1_18 | -
rxn08398_c0: enoyl-[acyl-carrier-protein] reductase (NADH) (n-C18:1) | H+ + NADH + trans-3-cis-11-vacceoyl-[acyl-carrier protein] <-> NAD + Octadecenoyl-ACP | cytosol | 1.3.1.9 | JASUZV010000016_1_13 | -